# Cardiolipin Biosynthesis CL(i-14:0/i-12:0/i-22:0/a-17:0) (SMP0061936, PW062888)

Organism: Homo sapiens
Category: Disease

## Summary
Cardiolipin (CL) is an important component of the inner mitochondrial membrane where it constitutes about 20% of the total lipid composition. It is essential for the optimal function of numerous enzymes that are involved in mitochondrial energy metabolism. (Wikipedia) Cardiolipin biosynthesis occurs mainly in the mitochondria, but there also exists an alternative synthesis route for CDP-diacylglycerol that takes place in the endoplasmic reticulum. This second route may supplement this pathway. All membrane-localized enzymes are coloured dark green in the image. First, dihydroxyacetone phosphate (or glycerone phosphate) from glycolysis is used by the cytosolic enzyme glycerol-3-phosphate dehydrogenase [NAD(+)] to synthesize sn-glycerol 3-phosphate. Second, the mitochondrial outer membrane enzyme glycerol-3-phosphate acyltransferase esterifies an acyl-group to the sn-1 position of sn-glycerol 3-phosphate to form 1-acyl-sn-glycerol 3-phosphate (lysophosphatidic acid or LPA). Third, the enzyme 1-acyl-sn-glycerol-3-phosphate acyltransferase converts LPA into phosphatidic acid (PA or 1,2-diacyl-sn-glycerol 3-phosphate) by esterifying an acyl-group to the sn-2 position of the glycerol backbone. PA is then transferred to the inner mitochondrial membrane to continue cardiolipin synthesis. Fourth, magnesium-dependent phosphatidate cytidylyltransferase catalyzes the conversion of PA into CDP-diacylglycerol. Fifth, CDP-diacylglycerol--glycerol-3-phosphate 3-phosphatidyltransferase synthesizes phosphatidylglycerophosphate (PGP). Sixth, phosphatidylglycerophosphatase and protein-tyrosine phosphatase dephosphorylates PGP to form phosphatidylglycerol (PG). Last, cardiolipin synthase catalyzes the synthesis of cardiolipin by transferring a phosphatidyl group from a second CDP-diacylglycerol to PG. It requires a divalent metal cation cofactor. Newly synthesized cardiolipins undergo remodeling, a process carried out by the enzyme tafazzin. A mutated tafazzin gene disrupts this post-synthetic remodeling and causes Barth syndrome (BTHS), an X-linked human disease (PMID: 16973164). BTHS patients seem to lack acyl specificity and consequently, many potential cardiolipin species can exist (PMID: 16226238).

## Reactions and transport
1. NADH + Dihydroxyacetone phosphate + Hydrogen Ion => NAD + Glycerol 3-phosphate; catalyst: Glycerol-3-phosphate dehydrogenase [NAD(+)], cytoplasmic (GPD1)
2. Isotetradecanoyl-CoA + Glycerol 3-phosphate => Coenzyme A + LPA(i-14:0/0:0); catalyst: Glycerol-3-phosphate acyltransferase 1, mitochondrial (GPAM)
3. LPA(i-14:0/0:0) + Isododecanoyl-CoA => Coenzyme A + PA(i-14:0/i-12:0); catalyst: 1-acyl-sn-glycerol-3-phosphate acyltransferase epsilon (AGPAT5)
4. PA(i-14:0/i-12:0) + Cytidine triphosphate => CDP-DG(i-14:0/i-12:0) + Pyrophosphate; catalyst: Phosphatidate cytidylyltransferase 2 (CDS2); EC 2.7.7.41
5. CDP-DG(i-14:0/i-12:0) + Glycerol 3-phosphate => Cytidine monophosphate + PGP(i-14:0/i-12:0); catalyst: CDP-diacylglycerol--glycerol-3-phosphate 3-phosphatidyltransferase, mitochondrial (PGS1); EC 2.7.8.5
6. Water + PGP(i-14:0/i-12:0) => PG(i-14:0/i-12:0) + Phosphate; catalyst: Phosphatidylglycerophosphatase and protein-tyrosine phosphatase 1 (PTPMT1)
7. PG(i-14:0/i-12:0) + CDP-DG(i-22:0/a-17:0) => Cytidine monophosphate + CL(i-14:0/i-12:0/i-22:0/a-17:0); catalyst: Cardiolipin synthase (CRLS1)

## Linked pathways
Glycolysis via Dihydroxyacetone phosphate

## Proteins
Phosphatidate cytidylyltransferase 2 (CDS2, O95674); Cardiolipin synthase (CRLS1, Q9UJA2); CDP-diacylglycerol--glycerol-3-phosphate 3-phosphatidyltransferase, mitochondrial (PGS1, Q32NB8); Glycerol-3-phosphate acyltransferase 1, mitochondrial (GPAM, Q9HCL2); Glycerol-3-phosphate dehydrogenase [NAD(+)], cytoplasmic (GPD1, P21695); Phosphatidylglycerophosphatase and protein-tyrosine phosphatase 1 (PTPMT1, Q8WUK0); 1-acyl-sn-glycerol-3-phosphate acyltransferase epsilon (AGPAT5, Q9NUQ2)

## Metabolites
CDP-DG(i-14:0/i-12:0); CDP-DG(i-22:0/a-17:0); CL(i-14:0/i-12:0/i-22:0/a-17:0); Coenzyme A; Cytidine monophosphate; Cytidine triphosphate; Dihydroxyacetone phosphate; Glycerol 3-phosphate; Hydrogen Ion; Isododecanoyl-CoA; Isotetradecanoyl-CoA; LPA(i-14:0/0:0); NAD; NADH; PA(i-14:0/i-12:0); PG(i-14:0/i-12:0); PGP(i-14:0/i-12:0); Phosphate; Pyrophosphate; Water

## References
PMID 16678169, PMID 21173190, PMID 22409430, PMID 18238778, PMID 16460752, PMID 24549054, PMID 7772607, PMID 14702039, PMID 17974005